Novobiocin biosynthesis in Lactobacillus buchneri (strain NRRL B-30929)
Subsystem of Path2Models BMID000000141362, a genome-scale metabolic model of Lactobacillus buchneri (strain NRRL B-30929). It holds 2 reactions and 4 genes.
The model assigns no subsystems; reactions are grouped by the KEGG pathway of their KEGG reaction, so a group may be only a fragment of its pathway. Arrows are two-way because the pipeline did not curate directions.

reaction | equation | compartment | EC | gene rule | PMID
L-tyrosine:2-oxoglutarate aminotransferase | 2-oxoglutarate + L-tyrosine zwitterion <-> 3-(4-hydroxyphenyl)pyruvate + L-glutamate | intracellular | 2.6.1.1, 2.6.1.5, 2.6.1.57, 2.6.1.9 | Lbuc_0718 or Lbuc_1791 | -
Prephenate:NAD+ oxidoreductase(decarboxylating) | prephenate + NAD(+) <-> NADH(2-) + CO(2) + 3-(4-hydroxyphenyl)pyruvate | intracellular | 1.3.1.12, 1.3.1.43, 1.3.1.52 | Lbuc_0243 or MetaCyc_GJNY_246_MONOMER | -

Genes: Lbuc_0718, Lbuc_1791, Lbuc_0243, MetaCyc_GJNY_246_MONOMER